Quorum sensing - Staphylococcus aureus subsp. aureus LGA251 (MRSA)
KEGG pathway suf02024
Organism: Staphylococcus aureus subsp. aureus LGA251 (MRSA) (Prokaryotes > Bacteria > Bacilli > Staphylococcus)
Derived from the reference map by orthology, which does not show that the pathway is active here.
Class: Cellular Processes > Cellular community - prokaryotes

Quorum sensing (QS) is a regulatory system that allows bacteria to share information about cell density and adjust gene expression accordingly. All QS bacteria produce and release chemical signal molecules called autoinducers (AIs) that increase in concentration as a function of cell density. The most commonly studied AIs belong to one of the following three categories: acylated homoserine lactones, also referred to as AI-1, used by Gram-negative bacteria; peptide signals, used by Gram-positive bacteria; and AI-2, used by both Gram-negative and Gram-positive bacteria. QS can be divided into at least 4 steps: production of AIs by the bacterial cell; release of AIs, either actively or passively, into the surrounding environment; recognition of AIs by specific receptors; and leading to changes in gene regulation once they exceed a threshold concentration. The processes controlled by QS include virulence, competence, conjugation, antibiotic production, motility, sporulation, and biofilm formation.

[Interactions and regulation (reference wiring, genes placed by orthology)]
- agrD is linked to agrC via AIP-1/AIP-2/AIP-3.
- agrC activates agrA by phosphorylation.
- agrA induces expression of agrA, agrC, agrD, agrB and SARLGA251_10840 [psmB]/SARLGA251_10850 [psmB].
- luxS is linked to R-THMF (relation type not given).
- agrB is linked to agrC via GBAP.
- agrA induces expression of sspA group (sspA, splE, splD, splA).

[Genes]
- luxS (SARLGA251_19350): autoinducer-2 production protein [K07173; EC 4.4.1.21]
- hfq (SARLGA251_12140): protein Hfq [K03666]
- trpE (SARLGA251_12760): anthranilate synthase component I [K01657; EC 4.1.3.27]
- trpG (SARLGA251_12770): anthranilate synthase component II [K01658; EC 4.1.3.27]
- kdpE (SARLGA251_18820): response regulator protein [K07667]
- fadE (SARLGA251_01980): putative acyl-CoA synthetase [K01897; EC 6.2.1.3]
- SARLGA251_05100: putative AMP-binding enzyme [K01897; EC 6.2.1.3]
- ribD (SARLGA251_16580): bifunctional riboflavin biosynthesis protein [K11752; EC 3.5.4.26, 1.1.1.193]
- SARLGA251_05530: putative membrane protein [K09936]
- agrD (SARLGA251_18390): autoinducer peptide precursor [K07800]
- agrB (SARLGA251_18380): putative autoinducer processing protein [K07813]
- agrC (SARLGA251_18400): autoinducer sensor AgrC [K07706; EC 2.7.13.3]
- agrA (SARLGA251_18410): accessory gene regulator protein A [K07707]
- SARLGA251_10840: antibacterial protein [K20337]
- SARLGA251_10850: antibacterial protein [K20337]
- rot (SARLGA251_16520): repressor of toxins [K20338]
- SARLGA251_09060: transport system extracellular binding lipoprotein [K15580]
- oppB (SARLGA251_09020): putative oligopeptide transport system permease protein [K15581]
- oppC (SARLGA251_09030): putative oligopeptide transport system permease protein [K15582]
- oppD (SARLGA251_09040): putative oligopeptide transport ATP-binding protein [K15583]
- oppF (SARLGA251_09050): putative oligopeptide transport ATP-binding protein [K10823]
- rlp (SARLGA251_01730): RGD-containing lipoprotein [K02035]
- SARLGA251_02010: putative extracellular solute-binding lipoprotein [K02035]
- SARLGA251_09070: transport system extracellular binding lipoprotein [K02035]
- SARLGA251_01710: putative transport system permease [K02033]
- appB (SARLGA251_09100): putative oligopeptide transport system permease protein [K02033]
- SARLGA251_12990: putative oligopeptide transport system permease [K02033]
- SARLGA251_01720: putative transport system permease [K02034]
- appC (SARLGA251_09110): putative oligopeptide transport system permease protein [K02034]
- SARLGA251_12980: putative oligopeptide transport system permease [K02034]
- SARLGA251_01700: ABC transporter ATP-binding protein [K02031, K02032]
- appD (SARLGA251_09080): putative oligopeptide transport ATP-binding protein [K02031]
- SARLGA251_12970: putative oligopeptide transporter ATPase [K02031]
- appF (SARLGA251_09090): putative oligopeptide transport ATP-binding protein [K02032]
- SARLGA251_12960: putative oligopeptide transporter ATPase [K02032]
- lacD (SARLGA251_19870): tagatose 1,6-diphosphate aldolase [K01635; EC 4.1.2.40]
- SARLGA251_18920: putative membrane protein [K03217]
- sspA (SARLGA251_09630): glutamyl endopeptidase [K01318; EC 3.4.21.19]
- splE (SARLGA251_16930): serine protease [K01318; EC 3.4.21.19]
- splD (SARLGA251_16940): serine protease [K01318; EC 3.4.21.19]
- splA (SARLGA251_16970): serine protease [K01318; EC 3.4.21.19]
- SARLGA251_09400: putative regulatory protein [K02250]
- secF (SARLGA251_15390): putative protein-export membrane protein [K12257]
- secE (SARLGA251_04710): preprotein translocase SecE subunit [K03073]
- secG (SARLGA251_07120): putative protein-export membrane protein [K03075]
- secY (SARLGA251_20160): preprotein translocase SecY subunit [K03076]
- SARLGA251_24250: preprotein translocase SecY subunit-like protein [K03076]
- SARLGA251_15400: putative exported protein [K03210]
- secA (SARLGA251_06860): preprotein translocase SecA subunit [K03070; EC 7.4.2.8]
- SARLGA251_24210: preprotein translocase SecA subunit-like protein [K03070; EC 7.4.2.8]
- SARLGA251_11460: putative cell division protein [K03110]
- ffh (SARLGA251_11480): signal recognition particle protein [K03106; EC 3.6.5.4]
- hlb (SARLGA251_18220): phospholipase C precursor [K01114; EC 3.1.4.3]
- SARLGA251_17060: lantibiotic precursor [K20482]
- SARLGA251_17070: lantibiotic precursor [K20482]
- SARLGA251_17050: lantibiotic biosynthesis protein [K20483; EC 3.13.2.4]
- SARLGA251_17040: lantibiotic biosynthesis protein [K20484; EC 3.13.2.4]
- SARLGA251_17020: lantibiotic leader peptide-processing serine protease [K20486; EC 3.4.21.-]
- SARLGA251_17010: lantibiotic immunity protein [K20490]
- SARLGA251_17000: lantibiotic immunity protein [K20491]
- SARLGA251_16990: lantibiotic immunity protein [K20494]

[Compounds on the reference map, across all species]
Oxygen; Orthophosphate; Sulfate; Succinate semialdehyde; 4-Aminobutanoate; L-Noradrenaline; L-Adrenaline; L-Fucose; N-Butyryl-L-homoserine lactone; N-(3-Oxooctanoyl)homoserine lactone; N-Heptanoylhomoserine lactone; N-(3-Hydroxy-7-cis-tetradecenoyl)homoserine lactone; 2-Heptyl-3-hydroxy-quinolone; AI-2; 3',5'-Cyclic diGMP; CAI-1; N-Acyl-L-homoserine lactone; cis-11-Methyl-2-dodecenoic acid; 2-Heptyl-4(1H)-quinolone; N-(4-Coumaroyl)-L-homoserine lactone; (4S)-4-Hydroxy-5-phosphooxypentane-2,3-dione; N-(3-Hydroxybutanoyl)-L-homoserine lactone; N-Hexanoyl-L-homoserine lactone; N-(3-Oxohexanoyl)-L-homoserine lactone; N-Octanoyl-L-homoserine lactone; N-3-Hydroxyoctanoyl-L-homoserine lactone; N-3-Oxo-dodecanoyl-L-homoserine lactone; cis-2-Dodecenoic acid; AIP-1; CSP; CSP; Blp; SHP2; SHP3; cCF10; iCF10; cAD1; iAD1; ComX pheromone; PhrA pentapeptide; PhrC pentapeptide; PhrE pentapeptide; PhrF pentapeptide; PhrG pentapeptide; PhrH pentapeptide; PhrK pentapeptide; NprX peptide; PapR peptide; AIP-2; AIP-3; AIP-4; AgrD peptide; AgrD1 peptide; GBAP; R-THMF

[Related pathways]
- Flagellar assembly
